One subsystem of E_coli_IAI1 (behzadk/ParaGEM), a genome-scale metabolic model of an organism or community that the file does not name: 4 reactions and 10 genes.
The model file names no subsystems; reactions are grouped by the subsystem or pathway that their identifiers have in BiGG, VMH, KEGG or MetaCyc, so a group may be only a fragment of its pathway.

1. NAD:FAD oxidoreductase
   FADH2 + 2 NAD+ + Ferredoxin (reduced form 4:2) <-> FAD + 2 NADH + Ferredoxin (oxidized form 4:2)  (cytosol)
   Genes: (CAQ96933_1 and CAQ96934_1) or (CAQ96934_1 and CAQ98608_1)

2. Cytochrome b Cytochrome c electron transfer
   Ferrocytochrome c C42H53FeN8O6S2 + Ferricytochrome c <-> Ferricytochrome b + Ferrocytochrome C  (cytosol)
   Genes: CAR00466_1

3. Cytochrome b Menaquinone oxidoreductase
   Menaquinol 8 [cytosol] + 2 Ferricytochrome b [cytosol] -> Menaquinone 8 [cytosol] + 2 H+ [periplasm] + 2 Ferrocytochrome c C42H53FeN8O6S2 [cytosol]
   Genes: CAQ98578_1

4. Hydrogenase (menaquinone8: 2 protons)
   2 H+ [cytosol] + H2 [cytosol] + Menaquinone 8 [cytosol] -> Menaquinol 8 [cytosol] + 2 H+ [extracellular space]
   Genes: (CAQ99958_1 and CAQ99961_1) or (CAQ97877_1 and CAQ97878_1 and CAQ97879_1)

Subsystem: Energy Metabolism